Purine and Pyrimidine Biosynthesis in Allobaculum stercoricanis DSM 13633
Subsystem of EMBL GEMs Allobaculum stercoricanis DSM 13633, a genome-scale metabolic model of Allobaculum stercoricanis DSM 13633. It holds 21 reactions and 23 genes.
The model file names no subsystems; reactions are grouped by the subsystem or pathway that their identifiers have in BiGG, VMH, KEGG or MetaCyc, so a group may be only a fragment of its pathway.

reaction | equation | compartment | EC | gene rule | PMID
Adenylosuccinate synthase | L-Aspartate + GTP + IMP → N6-(1,2-Dicarboxyethyl)-AMP + GDP + 2 H+ + Phosphate | cytosol | 6.3.4.4 | ALLST_RS0106265 [WP_019893264_1] | -
Adenylsuccinate lyase | N6-(1,2-Dicarboxyethyl)-AMP ⇌ AMP + Fumarate | cytosol | 4.3.2.2 | purB [WP_019892548_1] | -
Adenylosuccinate lyase | (S)-2-[5-Amino-1-(5-phospho-D-ribosyl)imidazole-4-carboxamido]succinate ⇌ 5-Amino-1-(5-Phospho-D-ribosyl)imidazole-4-carboxamide + Fumarate | cytosol | 4.3.2.2 | purB [WP_019892548_1] | -
Phosphoribosylaminoimidazolecarboxamide formyltransferase | 10-Formyltetrahydrofolate + 5-Amino-1-(5-Phospho-D-ribosyl)imidazole-4-carboxamide ⇌ 5-Formamido-1-(5-phospho-D-ribosyl)imidazole-4-carboxamide + 5,6,7,8-Tetrahydrofolate | cytosol | 2.1.2.3 | purH [WP_019892555_1] | -
Phosphoribosylglycinamide formyltransferase | 10-Formyltetrahydrofolate + N1-(5-Phospho-D-ribosyl)glycinamide ⇌ N2-Formyl-N1-(5-phospho-D-ribosyl)glycinamide + H+ + 5,6,7,8-Tetrahydrofolate | cytosol | 2.1.2.2 | purN [WP_019892554_1] | -
Phosphoribosylformylglycinamidine synthase | ATP + N2-Formyl-N1-(5-phospho-D-ribosyl)glycinamide + L-Glutamine + H2O → ADP + 2-(Formamido)-N1-(5-phospho-D-ribosyl)acetamidine + L-Glutamate + H+ + Phosphate | cytosol | 6.3.5.3 | ALLST_RS0102915 [WP_019892551_1] | -
Phosphoribosylaminoimidazole synthase | ATP + 2-(Formamido)-N1-(5-phospho-D-ribosyl)acetamidine → ADP + 5-amino-1-(5-phospho-D-ribosyl)imidazole + 2 H+ + Phosphate | cytosol | 6.3.3.1 | purM [WP_019892553_1] | -
Phosphoribosylaminoimidazole carboxylase | 5-amino-1-(5-phospho-D-ribosyl)imidazole + ATP + Bicarbonate → 5-phosphoribosyl-5-carboxyaminoimidazole + ADP + H+ + Phosphate | cytosol | 6.3.4.18 | - | -
Phosphoribosylaminoimidazole carboxylase (mutase rxn) | 5-amino-1-(5-phospho-D-ribosyl)imidazole-4-carboxylate ⇌ 5-phosphoribosyl-5-carboxyaminoimidazole | cytosol | 5.4.99.18 | purE [WP_019892550_1] | -
Aspartate carbamoyltransferase | L-Aspartate + Carbamoyl phosphate → N-Carbamoyl-L-aspartate + H+ + Phosphate | cytosol | 2.1.3.2 | ALLST_RS0108550 [WP_019893765_1] | -
Dihydroorotase | (S)-Dihydroorotate + H2O ⇌ N-Carbamoyl-L-aspartate + H+ | cytosol | 3.5.2.3 | ALLST_RS0108545 [WP_019893764_1] | -
CTP synthase (glutamine) | ATP + L-Glutamine + H2O + UTP → ADP + CTP + L-Glutamate + 2 H+ + Phosphate | cytosol | 6.3.4.2 | ALLST_RS0101345 [WP_019892185_1] | -
Dihydoorotic acid dehydrogenase  irreversible | (S)-Dihydroorotate + O2 → Hydrogen peroxide + Orotate | cytosol | 1.3.99.11 | ALLST_RS0108525 [WP_019893760_1] and ALLST_RS0108530 [WP_019893761_1] | -
Orotate phosphoribosyltransferase | Orotidine 5'-phosphate + Diphosphate ⇌ Orotate + 5-Phospho-alpha-D-ribose 1-diphosphate | cytosol | 2.4.2.10 | pyrE [WP_019893749_1] | -
Glutamine phosphoribosyldiphosphate amidotransferase | L-Glutamine + H2O + 5-Phospho-alpha-D-ribose 1-diphosphate → L-Glutamate + Diphosphate + 5-Phospho-beta-D-ribosylamine | cytosol | 2.4.2.14 | purF [WP_019892187_1] | -
Phosphoribosylglycinamide synthase | ATP + Glycine + 5-Phospho-beta-D-ribosylamine ⇌ ADP + N1-(5-Phospho-D-ribosyl)glycinamide + H+ + Phosphate | cytosol | 6.3.4.13 | purD [WP_019892556_1] or ALLST_RS0109405 [WP_019893949_1] | -
IMP dehydrogenase | H2O + IMP + Nicotinamide adenine dinucleotide → H+ + Nicotinamide adenine dinucleotide - reduced + Xanthosine 5'-phosphate | cytosol | 1.1.1.205 | ALLST_RS0103695 [WP_019892722_1] or ALLST_RS0108565 [WP_019893768_1] | -
GMP synthase | ATP + L-Glutamine + H2O + Xanthosine 5'-phosphate → AMP + L-Glutamate + GMP + 2 H+ + Diphosphate | cytosol | 6.3.5.2 | guaA [WP_019893725_1] or guaA [WP_019893729_1] | -
Guanylate kinase  GMPdATP | DATP + GMP ⇌ DADP + GDP | cytosol | 2.7.4.8 | gmk [WP_019892782_1] | -
Orotidine-5'-phosphate decarboxylase | H+ + Orotidine 5'-phosphate → CO2 + UMP | cytosol | 4.1.1.23 | pyrF [WP_019893759_1] | -
Phosphoribosylaminoimidazolesuccinocarboxamide synthase | 5-amino-1-(5-phospho-D-ribosyl)imidazole-4-carboxylate + L-Aspartate + ATP → (S)-2-[5-Amino-1-(5-phospho-D-ribosyl)imidazole-4-carboxamido]succinate + ADP + H+ + Phosphate | cytosol | 6.3.2.6 | purC [WP_019892182_1] or ALLST_RS0101800 [WP_019892281_1] | -